A KEGG organism pathway
Organism: Enterococcus faecalis DENG1 (Prokaryotes > Bacteria > Bacilli > Enterococcus)
Projected from a reference pathway through KEGG orthologs, so not all of it need apply to this organism.

Genes:
  DENG_t010: tRNA-Met [K14230]
  DENG_t011: tRNA-Met [K14230]
  DENG_t013: tRNA-Met [K14230]
  DENG_t019: tRNA-Met [K14230]
  DENG_t026: tRNA-Met [K14230]
  DENG_t031: tRNA-Met [K14230]
  dnaK (DENG_01460): Chaperone protein DnaK [K04043]
  groEL (DENG_02566): 60 kDa chaperonin [K04077; EC 5.6.1.7]

Name of this pathway: Integrated stress response (ISR) signaling pathway - Enterococcus faecalis DENG1
KEGG pathway efn04156
Class: Cellular Processes > Cell growth and death
